pair1_20-130GAP (csiro/PLUM): Alanine and Aspartate Metabolism
Organism: Pseudomonas aeruginosa PAO1
7 reactions and 11 genes.
The model file names no subsystems; reactions are grouped by the subsystem or pathway that their identifiers have in BiGG, VMH, KEGG or MetaCyc, so a group may be only a fragment of its pathway.

- L-Alanine ⇌ D-Alanine in the cytosol. alanine racemase (EC 5.1.1.1), encoded by alr.
- 2 D-Alanine + ATP ⇌ ADP + D-Alanyl-D-alanine + H+ + Phosphate in the cytosol. D-alanine-D-alanine ligase (reversible), encoded by ddlA and ddlB.
- D-Alanine + FAD + H2O → FADH2 + Ammonium + Pyruvate in the cytosol. D-Amino acid dehydrogenase (EC 1.4.99.1), encoded by dadA.
- 2-Oxoglutarate + L-Alanine ⇌ L-Glutamate + Pyruvate in the cytosol. L-alanine transaminase (EC 2.6.1.2), encoded by PA2828.
- L-Asparagine + H2O → L-Aspartate + Ammonium in the cytosol. L-asparaginase (EC 3.5.1.1, 3.5.1.38, 3.5.5.4), encoded by ansA or ansB.
- L-Aspartate + ATP + L-Glutamine + H2O → AMP + L-Asparagine + L-Glutamate + H+ + Diphosphate in the cytosol. asparagine synthase (glutamine-hydrolysing) (EC 6.3.5.4), encoded by phzH or PA3459 or PA2084.
- L-Aspartate → Fumarate + Ammonium in the cytosol. L-aspartase (EC 4.3.1.1), encoded by aspA.